One subsystem of AGORA2 Bacillus cereus m1550, a genome-scale metabolic model of Bacillus cereus m1550, version 2.01: 37 reactions and 74 genes.

1. 2-Hydroxy-3-keto-5-methylthiopentenyl-1-phosphate isomerase, EC 5.3.2.5
   2-Hydroxy-3-keto-5-methylthiopentenyl-1-phosphate -> 2,3-diketo-5-methylthio-1-phosphopentane  (cytosol)
   Genes: BCERE0011_RS19415 or WP_000014180.1

2. Acireductone Synthase (Homo Sapiens)
   2,3-diketo-5-methylthio-1-phosphopentane + Water -> 1,2-Dihydroxy-5-(Methylthio)Pent-1-En-3-One + proton + hydrogenphosphate  (cytosol)
   Genes: WP_000027463.1 or BCERE0011_RS19410

3. Acireductone Dixoygenase 1 (Homo Sapiens)
   1,2-Dihydroxy-5-(Methylthio)Pent-1-En-3-One + O2 -> 2-keto-4-methylthiobutyrate + Formate + proton  (cytosol)
   Genes: BCERE0011_RS19400

4. 2-keto-4-methylthiobutyrate transamination, EC 2.6.1.5, 2.6.1.57
   2-keto-4-methylthiobutyrate + L-glutamate -> 2-Oxoglutarate + L-methionine  (cytosol)
   Genes: BCERE0011_RS19420

5. Methionine Adenosyltransferase, EC 2.5.1.6
   ATP + Water + L-methionine -> S-Adenosyl-L-methionine + hydrogenphosphate + Diphosphate  (cytosol)
   Genes: BCERE0011_RS22955

6. Methyltransferase, EC 2.1.1.-
   5 Methyltetrahydropteroyltri L glutamate + S-Adenosyl-L-homocysteine + proton <-> S-Adenosyl-L-methionine + Tetrahydropteroyltri L glutamate  (cytosol)
   Genes: WP_001007610.1 or BCERE0011_RS19590

7. S-Adenosyl-L-methionine DNA cytosine-5--methyltransferase
   S-Adenosyl-L-methionine + DNA cytosine -> S-Adenosyl-L-homocysteine + DNA 5-methylcytosine + proton  (cytosol)
   Genes: BCERE0011_RS21020

8. Adenosylhomocysteinase, EC 3.3.1.1
   S-Adenosyl-L-homocysteine + Water <-> Adenosine + L-homocysteine  (cytosol)
   Genes: WP_000844891.1 or WP_001007249.1 or BCERE0011_RS26545 or BCERE0011_RS07575 or WP_000816761.1 or WP_000184430.1 or WP_000806323.1 or BCERE0011_RS01790 or BCERE0011_RS13920 or BCERE0011_RS20440 or WP_000798725.1 or WP_000709542.1

9. O-Acetyl-L-homoserine acetate-lyase, EC 2.5.1.49
   O-Acetyl-L-homoserine + Reduced thioredoxin + thiosulfate(2-) <-> Acetate + proton + L-homocysteine + Sulfite + Oxidized thioredoxin  (cytosol)
   Genes: BCERE0011_RS26010 or BCERE0011_RS20430

10. cysteine synthase (Thiosulfate), EC 2.5.1.47
   O-Acetyl-L-serine + Reduced thioredoxin + thiosulfate(2-) <-> Acetate + L-cysteine + proton + Sulfite + Oxidized thioredoxin  (cytosol)
   Genes: WP_001103878.1 or BCERE0011_RS08535 or BCERE0011_RS00140

11. Cysteine Desulfhydrase, EC 4.4.1.1
   L-cysteine + Water -> Hydrogen sulfide + Ammonium + Pyruvate  (cytosol)
   Genes: BCERE0011_RS21005 or (BCERE0011_RS20435 or WP_001175808.1 or WP_001201917.1 or WP_000122299.1 or BCERE0011_RS23660)

12. O-acetylhomoserine (thiol)-lyase, EC 2.5.1.49
   O-Acetyl-L-homoserine + Hydrogen sulfide -> Acetate + proton + L-homocysteine  (cytosol)
   Genes: 526969.3.5168.peg

13. Cystathionine Beta-Synthase, EC 4.2.1.22
   L-homocysteine + L-serine -> L-cystathionine + Water  (cytosol)
   Genes: 526969.3.1513_5.peg or 526969.3.4158_8.peg or 526969.3.524_5.peg

14. Cystathionine G-Lyase, EC 4.4.1.1
   L-cystathionine + Water -> 2-Oxobutanoate + L-cysteine + Ammonium  (cytosol)
   Genes: BCERE0011_RS21005

15. O-Acetyl-L-homoserine succinate-lyase (adding cysteine), EC 2.5.1.48
   O-Acetyl-L-homoserine + L-cysteine -> Acetate + L-cystathionine + proton  (cytosol)
   Genes: 526969.3.4030.peg

16. O-succinylhomoserine lyase reversible, EC 4.2.99.9
   L-cysteine + O-Succinyl-L-homoserine <-> L-cystathionine + proton + Succinate  (cytosol)
   Genes: BCERE0011_RS20430 or WP_000103896.1

17. Methionine Synthase, EC 2.1.1.13
   5-Methyltetrahydrofolate + L-homocysteine -> proton + L-methionine + 5,6,7,8-Tetrahydrofolate  (cytosol)
   Genes: 526969.3.4028.peg

18. methionine g lyase, EC 4.4.1.11
   Water + L-methionine -> 2-Oxobutanoate + Methanethiol + Ammonium  (cytosol)
   Genes: WP_001046620.1

19. L-methionine methanethiol-lyase
   L-methionine <-> 2-Aminobut-2-enoate + Methanethiol  (cytosol)
   Genes: WP_001046620.1

20. L-methionine-S-oxide reductase, reversible, EC 1.8.4.13, 1.8.4.14
   L-Methionine Sulfoxide + Reduced thioredoxin <-> Water + L-methionine + Oxidized thioredoxin  (cytosol)
   Genes: BCERE0011_RS08480 or BCERE0011_RS26160

21. 5 methyltetrahydropteroyltriglutamate homocysteine S methyltransferase, EC 2.1.1.14
   5 Methyltetrahydropteroyltri L glutamate + L-homocysteine -> L-methionine + Tetrahydropteroyltri L glutamate  (cytosol)
   Genes: 526969.3.3867_18.peg

22. cysteine synthase, EC 2.5.1.47
   O-Acetyl-L-serine + Hydrogen sulfide -> Acetate + L-cysteine + proton  (cytosol)
   Genes: 526969.3.1513_5.peg or 526969.3.4158_8.peg or 526969.3.524_5.peg

23. O-succinylhomoserine lyase (H2S), irreversible, EC 4.2.99.9
   Hydrogen sulfide + O-Succinyl-L-homoserine -> proton + L-homocysteine + Succinate  (cytosol)
   Genes: BCERE0011_RS26010

24. 3-sulfolactate bisulfite-lyase
   3-Sulfolactate <-> proton + Pyruvate + Sulfite  (cytosol)
   Genes: WP_000610162.1 or BCERE0011_RS03825 or WP_000364499.1 or BCERE0011_RS15890 or BCERE0011_RS25055 or WP_002023332.1

25. 3-Mercaptopyruvate:Cyanide Sulfurtransferase, EC 2.8.1.2
   3-mercaptopyruvate + Sulfite -> Pyruvate + thiosulfate(2-)  (cytosol)
   Genes: WP_000815856.1 or BCERE0011_RS19005

26. S-adenosylhomocysteine nucleosidase reversible, EC 3.2.2.9
   S-Adenosyl-L-homocysteine + Water <-> Adenine + S-Ribosyl-L-homocysteine  (cytosol)
   Genes: (BCERE0011_RS13500 or BCERE0011_RS11200 or BCERE0011_RS21015) and (BCERE0011_RS11200 or BCERE0011_RS21015 or BCERE0011_RS13500 or WP_000859283.1 or WP_001987381.1)

27. S-ribosylhomocysteine cleavage enzyme, EC 4.4.1.21
   S-Ribosyl-L-homocysteine -> 4,5-dihydroxy-2,3-pentanedione + L-homocysteine  (cytosol)
   Genes: WP_001141371.1 or BCERE0011_RS23135

28. S-adenosyl-L-methionine:(S)-corytuberine N-methyltransferase
   S-Adenosyl-L-methionine + (S)-Corytuberine <-> S-Adenosyl-L-homocysteine + Magnoflorine  (cytosol)
   Genes: BCERE0011_RS05655 or WP_000444381.1

29. S-adenosyl-L-methionine:S-adenosyl-L-methionine 3-amino-3-carboxypropyltransferase
   3 S-Adenosyl-L-methionine <-> 3 5-Methylthioadenosine + 4 proton + Nicotianamine  (cytosol)
   Genes: WP_001103878.1 or BCERE0011_RS08535 or BCERE0011_RS00140

30. homoserine O-trans-acetylase, EC 2.3.1.31
   Acetyl-CoA + L-homoserine <-> O-Acetyl-L-homoserine + Coenzyme A  (cytosol)
   Genes: 526969.3.4500.peg

31. homoserine O-succinyltransferase, EC 2.3.1.46
   L-homoserine + Succinyl-CoA -> Coenzyme A + O-Succinyl-L-homoserine  (cytosol)
   Genes: 526969.3.5167.peg

32. O-succinylhomoserine lyase (elimination)
   Water + O-Succinyl-L-homoserine -> 2-Oxobutanoate + proton + Ammonium + Succinate  (cytosol)
   Genes: WP_000103896.1 or BCERE0011_RS20430

33. 3-Mercaptolactate:NAD+ Oxidoreductase, EC 1.1.1.27
   3-Mercaptolactate + Nicotinamide adenine dinucleotide <-> proton + 3-mercaptopyruvate + Nicotinamide adenine dinucleotide - reduced  (cytosol)
   Genes: BCERE0011_RS24080 or WP_000715321.1 or BCERE0011_RS23545 or BCERE0011_RS08905 or WP_000715339.1 or WP_000820649.1

34. 3-Mercaptopyruvate Sulfurtransferase, EC 2.8.1.2
   hydrogen cyanide + 3-mercaptopyruvate -> proton + Pyruvate + thiocyanate  (cytosol)
   Genes: BCERE0011_RS19005 or WP_000815856.1

35. RE3009C
   Phosphoadenosine phosphosulfate + Reduced thioredoxin -> 2 proton + adenosine 3,5-bismonophosphate(4-) + Sulfite + Oxidized thioredoxin  (cytosol)
   Genes: BCERE0011_RS06655 and BCERE0011_RS06655

36. Serine acetyltransferase (EC 2.3.1.30)
   Acetyl-CoA + L-serine -> O-Acetyl-L-serine + Coenzyme A  (cytosol)
   Genes: 526969.3.1137_1.peg or 526969.3.3890_3.peg

37. L-Serine Ammonia-Lyase Ec:4.3.1.17
   L-serine -> Ammonium + Pyruvate  (cytosol)
   Genes: BCERE0011_RS18895 and BCERE0011_RS18890

Genes: WP_001007610.1, BCERE0011_RS19590, WP_000844891.1, WP_001007249.1, BCERE0011_RS26545, BCERE0011_RS07575, WP_000816761.1, WP_000184430.1, WP_000806323.1, BCERE0011_RS01790, BCERE0011_RS13920, BCERE0011_RS20440, WP_000798725.1, WP_000709542.1, BCERE0011_RS13500, BCERE0011_RS11200, BCERE0011_RS21015, WP_000859283.1, WP_001987381.1, 526969.3.5168.peg, BCERE0011_RS26010, BCERE0011_RS20430, BCERE0011_RS21020, BCERE0011_RS05655, WP_000444381.1, WP_001103878.1, BCERE0011_RS08535, BCERE0011_RS00140, BCERE0011_RS21005, BCERE0011_RS20435, WP_001175808.1, WP_001201917.1, WP_000122299.1, BCERE0011_RS23660, 526969.3.1513_5.peg, 526969.3.4158_8.peg, 526969.3.524_5.peg, BCERE0011_RS19400, WP_000027463.1, BCERE0011_RS19410, BCERE0011_RS19415, WP_000014180.1, WP_000815856.1, BCERE0011_RS19005, 526969.3.4500.peg, 526969.3.5167.peg, BCERE0011_RS24080, WP_000715321.1, BCERE0011_RS23545, BCERE0011_RS08905, WP_000715339.1, WP_000820649.1, BCERE0011_RS22955, 526969.3.4030.peg, WP_001046620.1, 526969.3.4028.peg, BCERE0011_RS08480, BCERE0011_RS26160, 526969.3.3867_18.peg, BCERE0011_RS06655, WP_001141371.1, BCERE0011_RS23135, 526969.3.1137_1.peg, 526969.3.3890_3.peg, WP_000103896.1, WP_000610162.1, BCERE0011_RS03825, WP_000364499.1, BCERE0011_RS15890, BCERE0011_RS25055, WP_002023332.1, BCERE0011_RS19420, BCERE0011_RS18895, BCERE0011_RS18890

Subsystem: Methionine and cysteine metabolism